AGORA2 Enterococcus faecium E1039: Methionine and cysteine metabolism
Organism: Enterococcus faecium E1039
17 reactions and 30 genes.

reaction | equation | compartment | EC | gene rule | PMID
5MTHCYST: Methyltransferase | 5 Methyltetrahydropteroyltri L glutamate + S-Adenosyl-L-homocysteine + H+ ⇌ S-Adenosyl-L-methionine + Tetrahydropteroyltri L glutamate | cytosol | 2.1.1.- | WP_002319098.1 or WP_002295032.1 | -
AMTH3A3CPT: S-adenosyl-L-methionine:S-adenosyl-L-methionine 3-amino-3-carboxypropyltransferase | 3 S-Adenosyl-L-methionine ⇌ 3 5-Methylthioadenosine + 4 H+ + Nicotianamine | cytosol | - | WP_002319319.1 or EFME1039_RS07495 | -
AHC: Adenosylhomocysteinase | S-Adenosyl-L-homocysteine + H2O ⇌ Adenosine + L-homocysteine | cytosol | 3.3.1.1 | WP_002318487.1 or WP_002318533.1 or WP_002318986.1 | -
CYSTS: Cystathionine Beta-Synthase | L-homocysteine + L-serine → L-cystathionine + H2O | cytosol | 4.2.1.22 | 645663.4.1789_8.peg or 645663.4.791_5.peg | -
CYSTGL: Cystathionine G-Lyase | L-cystathionine + H2O → 2-Oxobutanoate + L-cysteine + Ammonium | cytosol | 4.4.1.1 | EFME1039_RS12465 | -
CYSDS: Cysteine Desulfhydrase | L-cysteine + H2O → Hydrogen sulfide + Ammonium + Pyruvate | cytosol | 4.4.1.1 | EFME1039_RS12465 or (EFME1039_RS05245 or WP_002319320.1) | -
CYSS: cysteine synthase | O-Acetyl-L-serine + Hydrogen sulfide → Acetate + L-cysteine + H+ | cytosol | 2.5.1.47 | 645663.4.1789_8.peg or 645663.4.791_5.peg | -
CYSS3r: cysteine synthase (Thiosulfate) | O-Acetyl-L-serine + Reduced thioredoxin + thiosulfate(2-) ⇌ Acetate + L-cysteine + H+ + Sulfite + Oxidized thioredoxin | cytosol | 2.5.1.47 | WP_002319319.1 or EFME1039_RS07495 | -
SLBSL: 3-sulfolactate bisulfite-lyase | 3-Sulfolactate ⇌ H+ + Pyruvate + Sulfite | cytosol | - | EFME1039_RS05880 or gloA | -
METSOXR1r: L-methionine-S-oxide reductase, reversible | L-Methionine Sulfoxide + Reduced thioredoxin ⇌ H2O + L-methionine + Oxidized thioredoxin | cytosol | 1.8.4.13, 1.8.4.14 | EFME1039_RS13335 or EFME1039_RS08120 or EFME1039_RS14275 | -
METAT: Methionine Adenosyltransferase | ATP + H2O + L-methionine → S-Adenosyl-L-methionine + phosphate + Diphosphate | cytosol | 2.5.1.6 | EFME1039_RS04580 | -
MTHPTGHM: 5 methyltetrahydropteroyltriglutamate homocysteine S methyltransferase | 5 Methyltetrahydropteroyltri L glutamate + L-homocysteine → L-methionine + Tetrahydropteroyltri L glutamate | cytosol | 2.1.1.14 | 645663.4.513_20.peg | -
AHCYSNS_r: S-adenosylhomocysteine nucleosidase reversible | S-Adenosyl-L-homocysteine + H2O ⇌ Adenine + S-Ribosyl-L-homocysteine | cytosol | 3.2.2.9 | EFME1039_RS05375 and EFME1039_RS05375 | -
RHCCE: S-ribosylhomocysteine cleavage enzyme | S-Ribosyl-L-homocysteine → 4,5-dihydroxy-2,3-pentanedione + L-homocysteine | cytosol | 4.4.1.21 | EFME1039_RS12470 | -
MCLOR: 3-Mercaptolactate:NAD+ Oxidoreductase | 3-Mercaptolactate + NAD+ ⇌ H+ + 3-mercaptopyruvate + NADH | cytosol | 1.1.1.27 | E6A31_RS06465 or EFME1039_RS08600 or E6A31_RS12500 or EFME1039_RS07790 | -
SERATi: Serine acetyltransferase (EC 2.3.1.30) | Acetyl-CoA + L-serine → O-Acetyl-L-serine + CoA | cytosol | 2.3.1.30 | 645663.4.1782_3.peg or 645663.4.946_2.peg or 645663.4.965_1.peg | -
r0060: L-Serine Ammonia-Lyase Ec:4.3.1.17 | L-serine → Ammonium + Pyruvate | cytosol | 4.3.1.17 | EFME1039_RS14910 and EFME1039_RS14905 | -